One subsystem of 1290427.3 (emmamglass/PATHGENN), a genome-scale metabolic model of Rickettsia prowazekii str. NMRC Madrid E: 8 reactions and 4 genes.
The model file names no subsystems; reactions are grouped by the subsystem or pathway that their identifiers have in BiGG, VMH, KEGG or MetaCyc, so a group may be only a fragment of its pathway.
The model names genes by KEGG entries, such as rpr:RP694. These are probably homologs, not this organism's own genes.

- 2-amino-4-oxo-4,7-dihydro-3H-pyrrolo[2,3-d]pyrimidine-5-carboxylate + ATP + NH3 -> 7-Cyano-7-deazaguanine + H2O + ADP + Phosphate + H+ in the cytosol. 7-carboxy-7-carbaguanine:ammonia ligase (ADP-forming) (EC 6.3.4.20), encoded by rpr:RP694.
- H2O + GTP -> Formamidopyrimidine nucleoside triphosphate + H+ in the cytosol. Gtp 8,9-Hydrolase (EC 3.5.4.16), encoded by rpr:RP383.
- H2O + Formamidopyrimidine nucleoside triphosphate <-> 2,5-Diaminopyrimidine nucleoside triphosphate + Formate + H+ in the cytosol. Formamidopyrimidine Nucleoside Triphosphate Amidohydrolase (EC 3.5.4.16), encoded by rpr:RP383.
- 2,5-Diaminopyrimidine nucleoside triphosphate <-> 2,5-Diamino-6-(5'-triphosphoryl-3',4'-trihydroxy-2'-oxopentyl)- amino-4-oxopyrimidine in the cytosol. 2,5-Diaminopyrimidine Nucleoside Triphosphate Mutase (EC 3.5.4.16), encoded by rpr:RP383.
- 2,5-Diamino-6-(5'-triphosphoryl-3',4'-trihydroxy-2'-oxopentyl)- amino-4-oxopyrimidine -> H2O + 7,8-Dihydroneopterin 3'-triphosphate in the cytosol. 2-Amino-4-Hydroxy-6-(Erythro-1,2,3-Trihydroxypropyl) Dihydropteridine Triphosphate Hydrolase (EC 3.5.4.16), encoded by rpr:RP383.
- 7,8-Dihydroneopterin 3'-triphosphate <-> 6-Pyruvoyltetrahydropterin + Triphosphate in the cytosol. 2-Amino-4-Hydroxy-6-(Erythro-1,2,3-Trihydroxypropyl) Dihydropteridine Triphosphate Lyase (EC 4.2.3.12), encoded by rpr:RP178.
- H2O + 7,8-Dihydroneopterin 3'-triphosphate <-> 2-amino-4-oxo-3,4,5,6,7,8-hexahydropteridine-6-carboxylate + H+ + Acetaldehyde + Triphosphate in the cytosol. 7,8-Dihydroneopterin 3'-Triphosphate Acetaldehyde-Lyase (6-Carboxy-5,6,7,8-Tetrahydropterin And Triphosphate-Forming) (EC 4.1.2.50), encoded by rpr:RP178.
- Dihydropteroate + ATP + L-Glutamate -> Dihydrofolate + ADP + Phosphate + H+ in the cytosol. 7,8-dihydrofolate synthetase (EC 6.3.2.12, 6.3.2.17), encoded by rpr:RP536.

Genes: rpr:RP694, rpr:RP178, rpr:RP383, rpr:RP536

Subsystem: Folate biosynthesis